Tryptophan metabolism in Achromobacter
Subsystem of Bordetella_SEED_model (cristalzucsd/Achromobacter_xylosoxidans), a genome-scale metabolic model of Achromobacter. It holds 12 reactions and 12 genes.
The model file names no subsystems; reactions are grouped by the subsystem or pathway that their identifiers have in BiGG, VMH, KEGG or MetaCyc, so a group may be only a fragment of its pathway.

1. 5 Hydroxykynurenamine decarboxy lyase, EC 4.1.1.28
   CO2 + 5-Hydroxykynurenamine <-> H+ + 5-Hydroxykynurenine  (cytosol_0)
   Genes: fig or 222.273.peg.5599
   Note: PROTEIN_ASSOCIATION:fig|222.273.peg.5599

2. 3 Hydroxy L kynurenine hydrolase, EC 3.7.1.3
   H2O + 3-Hydroxy-L-kynurenine -> H+ + L-Alanine + 3-Hydroxyanthranilate  (cytosol_0)
   Genes: fig or 222.273.peg.5052
   Note: PROTEIN_ASSOCIATION:fig|222.273.peg.5052

3. 3 Hydroxyanthranilate oxygen 3 4 oxidoreductase decyclizing, EC 1.13.11.6
   O2 + 3-Hydroxyanthranilate -> H+ + 2-Amino-3-carboxymuconate semialdehyde  (cytosol_0)
   Genes: fig or 222.273.peg.5281 or fig or 222.273.peg.5281
   Note: PROTEIN_ASSOCIATION:(fig|222.273.peg.5281 or fig|222.273.peg.5281)

4. R04293
   2-Amino-3-carboxymuconate semialdehyde -> H2O + Quinolinate  (cytosol_0)
   Genes: fig or 222.273.peg.5281
   Note: PROTEIN_ASSOCIATION:fig|222.273.peg.5281

5. L Tryptophan decarboxy lyase, EC 4.1.1.105, 4.1.1.28
   H+ + L-Tryptophan -> CO2 + Tryptamine  (cytosol_0)
   Genes: fig or 222.273.peg.5599
   Note: PROTEIN_ASSOCIATION:fig|222.273.peg.5599

6. R04917, EC 1.2.1.-
   H2O + NADP + 5-(2'-Formylethyl)-4,6-dihydroxypicolinate <-> 2 H+ + NADPH + 5-(2'-Carboxyethyl)-4,6-dihydroxypicolinate  (cytosol_0)
   Genes: fig or 222.273.peg.2160
   Note: PROTEIN_ASSOCIATION:fig|222.273.peg.2160

7. R04916, EC 1.2.1.-
   H2O + NAD + 5-(2'-Formylethyl)-4,6-dihydroxypicolinate <-> 2 H+ + NADH + 5-(2'-Carboxyethyl)-4,6-dihydroxypicolinate  (cytosol_0)
   Genes: fig or 222.273.peg.2160
   Note: PROTEIN_ASSOCIATION:fig|222.273.peg.2160

8. 5 Hydroxy L tryptophan decarboxy lyase, EC 4.1.1.28
   H+ + 5-Hydroxy-L-tryptophan <-> CO2 + Serotonin  (cytosol_0)
   Genes: fig or 222.273.peg.5599
   Note: PROTEIN_ASSOCIATION:fig|222.273.peg.5599

9. Indole 3 acetamide amidohydrolase, EC 3.5.1.4
   H2O + Indole-3-acetamide -> NH3 + Indoleacetate  (cytosol_0)
   Genes: (fig or 222.273.peg.4540 or fig or 222.273.peg.5670 or fig or 222.273.peg.3413) or fig or 222.273.peg.553
   Note: PROTEIN_ASSOCIATION:((fig|222.273.peg.4540 or fig|222.273.peg.5670 or fig|222.273.peg.3413) or fig|222.273.peg.553)

10. L tryptophan oxygen 2 3 oxidoreductase decyclizing, EC 1.13.11.11, 1.13.11.52
   O2 + L-Tryptophan -> N-Formylkynurenine  (cytosol_0)
   Genes: fig or 222.273.peg.1615 or fig or 222.273.peg.1615
   Note: PROTEIN_ASSOCIATION:(fig|222.273.peg.1615 or fig|222.273.peg.1615)

11. N Formyl L kynurenine amidohydrolase, EC 3.5.1.9
   H2O + N-Formylkynurenine <-> H+ + Formate + L-Kynurenine  (cytosol_0)
   Genes: fig or 222.273.peg.1617
   Note: PROTEIN_ASSOCIATION:fig|222.273.peg.1617

12. 2 aminomuconate aminohydrolase, EC 3.5.99.5
   H+ + H2O + o-Aminomuconate <-> NH3 + 4-Oxalocrotonate  (cytosol_0)
   Genes: fig or 222.273.peg.5279
   Note: PROTEIN_ASSOCIATION:fig|222.273.peg.5279

Genes: fig, 222.273.peg.5599, 222.273.peg.5052, 222.273.peg.5281, 222.273.peg.2160, 222.273.peg.1617, 222.273.peg.4540, 222.273.peg.5670, 222.273.peg.3413, 222.273.peg.553, 222.273.peg.1615, 222.273.peg.5279